Exchange in Lactococcus cremoris subsp. cremoris MG1363 (part 1 of 2)
Subsystem of lactis_constrained (AndrasHartmann/OptPipe), a genome-scale metabolic model of Lactococcus cremoris subsp. cremoris MG1363. It holds 479 reactions and 339 genes.

1. aryl alcohol dehydrogenase (AALDH)
   H + Nicotinamide adenine dinucleotide reduced + Phenylacetaldehyde <-> NAD+ + Phenylethyl_alcohol  (cytoplasm)
   Genes: llmg_1991

2. N acetyl D mannosamine transport via PTS (ACMANApts)
   N Acetyl D mannosamine [extracellular] + Phosphoenolpyruvate [cytoplasm] -> N Acetyl D mannosamine 6 phosphate [cytoplasm] + Pyruvate [cytoplasm]

3. 2 succinyl 6 hydroxy 2 4 cyclohexadiene 1 carboxylate synthase (2S6HCC)
   2_Oxoglutarate + H + Isochorismate <-> 2 Succinyl 6 hydroxy 2 4 cyclohexadiene 1 carboxylate + CO2 + Pyruvate  (cytoplasm)
   Genes: llmg_1829

4. O succinylbenzoate CoA synthase (SUCBZS), EC 4.2.1.113
   2 Succinyl 6 hydroxy 2 4 cyclohexadiene 1 carboxylate -> H2O + o_Succinylbenzoate  (cytoplasm)
   Genes: llmg_1833

5. o succinylbenzoate CoA ligase (SUCBZL), EC 6.2.1.26
   ATP + Coenzyme_A + o_Succinylbenzoate -> AMP + Diphosphate + O Succinylbenzoyl CoA  (cytoplasm)
   Genes: llmg_1832

6. naphthoate synthase (NPHS), EC 4.1.3.36
   O Succinylbenzoyl CoA -> Coenzyme_A + 1 4 Dihydroxy 2 naphthoate  (cytoplasm)
   Genes: llmg_1831

7. biomass equation LLA specific (biomass_LLA)
   0.0064 Polysaccharide units Lactis specific + 0.00074 DNA composition lactis specific + 0.00015 Lipoteichoic acid n16 with 0 38 ala and 062 gal + 0.119 peptidoglycan + 0.004201 Protein for biomass lactis specific v3 + 0.00329 RNA biosynthesis lactis + 39.4 ATP + 0.000138 Cardiolipin lactis specific + 0.0002 Coenzyme_A + 9.6e-05 diglucosyl 1 2 diacylglycerol + 39.4 H2O + 1.3e-05 1 lysyl phosphatidyl glycerol lactis specific + 1.3e-05 monoglucosyl 1 2 diacylglycerol + 0.002 NAD+ + 6.1e-05 Phospatidylglycerol Lactis specific + 1e-05 5 6 7 8 Tetrahydrofolate + 1e-05 Thiamine_diphosphate + 0.0002 Undecaprenyl_diphosphate -> 39.4 ADP + 39.4 H + 39.4 Phosphate  (cytoplasm)

8. biomass equation LLA specific (biomass_LLA_noATPnoH)
   0.0064 Polysaccharide units Lactis specific + 0.00074 DNA composition lactis specific + 0.00015 Lipoteichoic acid n16 with 0 38 ala and 062 gal + 0.119 peptidoglycan + 0.004201 Protein for biomass lactis specific v3 + 0.00329 RNA biosynthesis lactis + 0.000138 Cardiolipin lactis specific + 0.0002 Coenzyme_A + 9.6e-05 diglucosyl 1 2 diacylglycerol + H2O + 1.3e-05 1 lysyl phosphatidyl glycerol lactis specific + 1.3e-05 monoglucosyl 1 2 diacylglycerol + 0.002 NAD+ + 6.1e-05 Phospatidylglycerol Lactis specific + 1e-05 5 6 7 8 Tetrahydrofolate + 1e-05 Thiamine_diphosphate + 0.0002 Undecaprenyl_diphosphate ->  (cytoplasm) Closed in the default model.

9. acetyl CoA C acetyltransferase (ACACT1r), EC 2.3.1.9
   2 Acetyl_CoA <-> Acetoacetyl_CoA + Coenzyme_A  (cytoplasm)
   Genes: llmg_0930

10. Hydroxymethylglutaryl CoA synthase (HMGCOAS), EC 2.3.3.10
   Coenzyme_A + H + Hydroxymethylglutaryl_CoA <-> Acetoacetyl_CoA + Acetyl_CoA + H2O  (cytoplasm)
   Genes: llmg_0929

11. acetaldehyde dehydrogenase acetylating (ACALD), EC 1.2.1.10
   Acetaldehyde + Coenzyme_A + NAD+ <-> Acetyl_CoA + H + Nicotinamide adenine dinucleotide reduced  (cytoplasm)
   Genes: llmg_2432

12. acetyl CoA carboxylase (ACCOAC), EC 6.4.1.2
   Acetyl_CoA + ATP + Bicarbonate -> ADP + H + Malonyl_CoA + Phosphate  (cytoplasm)
   Genes: llmg_1777 and llmg_1782 and llmg_1779 and llmg_1778 and (llmg_1963 or llmg_2162)

13. Malonyl CoAacyl carrier protein S malonyltransferase (MACPMT)
   Acyl carrier Protein + Malonyl_CoA -> Coenzyme_A + Malonyl acyl carrier protein  (cytoplasm)
   Genes: llmg_1785

14. Acetyl CoA ACP transacylase (ACOATA), EC 2.3.1.-, 2.3.1.179, 2.3.1.180
   acyl carrier protein + Acetyl_CoA <-> Acetyl_ACP + Coenzyme_A  (cytoplasm)
   Genes: llmg_1787

15. acyl carrier protein synthase (ACPS2)
   apoprotein acyl carrier protein + Coenzyme_A -> Acyl carrier Protein + H + Adenosine 3 5 bisphosphate  (cytoplasm)
   Genes: llmg_1786 and llmg_1705

16. apolipoprotein N acyl transferase (APAT)
   Acetyl_CoA + H2O + 2 3 4 5 Tetrahydrodipicolinate <-> N Acetyl L 2 amino 6 oxopimelate + Coenzyme_A  (cytoplasm)
   Genes: llmg_0291

17. Acetyl CoAL homoserine O acetyltransferase (HSAT)
   Acetyl_CoA + L_Homoserine <-> O Acetyl L homoserine + Coenzyme_A  (cytoplasm)
   Genes: llmg_2182

18. pyruvate synthase (POR)
   Coenzyme_A + ferrodoxin oxidized form 42 + Pyruvate <-> Acetyl_CoA + CO2 + ferrodoxin reduced form 42 + H  (cytoplasm)
   Genes: llmg_0447

19. citrate synthase (CS), EC 2.3.3.1, 2.3.3.16, 2.3.3.3
   Acetyl_CoA + H2O + Oxaloacetate -> Citrate + Coenzyme_A + H  (cytoplasm)
   Genes: llmg_0635

20. aconitase (ACONT), EC 4.2.1.3
   Citrate <-> Isocitrate  (cytoplasm)
   Genes: llmg_0636 Closed in the default model.

21. isocitrate dehydrogenase NADP (ICDHy)
   Isocitrate + NADP+ <-> 2_Oxoglutarate + CO2 + Nicotinamide adenine dinucleotide phosphate reduced  (cytoplasm)
   Genes: llmg_0637 Closed in the default model.

22. acetylornithine transaminase (ACOTA), EC 2.6.1.11
   N2 Acetyl L ornithine + 2_Oxoglutarate <-> N Acetyl L glutamate 5 semialdehyde + L_Glutamate  (cytoplasm)
   Genes: llmg_1756

23. N acetyl g glutamyl phosphate reductase (AGPR), EC 1.2.1.38
   N Acetyl L glutamate 5 semialdehyde + NADP+ + Phosphate <-> N Acetyl L glutamyl 5 phosphate + H + Nicotinamide adenine dinucleotide phosphate reduced  (cytoplasm)
   Genes: llmg_1758

24. aromatic amino acid transaminase Trp aKG (AKGTA3)
   2_Oxoglutarate + L_Tryptophan <-> L_Glutamate + Indolepyruvate  (cytoplasm)
   Genes: llmg_0066

25. glutamine synthetase (GLNS), EC 6.3.1.2
   ATP + L_Glutamate + Ammonium -> ADP + L_Glutamine + H + Phosphate  (cytoplasm)
   Genes: llmg_2484

26. asparagine synthase glutamine hydrolysing (ASNS1), EC 6.3.5.4
   L_Aspartate + ATP + L_Glutamine + H2O -> AMP + L_Asparagine + L_Glutamate + H + Diphosphate  (cytoplasm)
   Genes: llmg_0372 or llmg_2506

27. L asparaginase (ASNN), EC 3.5.1.1, 3.5.1.38, 3.5.5.4
   L_Asparagine + H2O -> L_Aspartate + Ammonium  (cytoplasm)
   Genes: llmg_1823

28. adenylosuccinate synthetase (ADSS), EC 6.3.4.4
   L_Aspartate + GTP + IMP -> N6 1 2 Dicarboxyethyl AMP + GDP + 2 H + Phosphate  (cytoplasm)
   Genes: llmg_2201

29. adenylosuccinate lyase (ADSL1)
   N6 1 2 Dicarboxyethyl AMP -> AMP + Fumarate  (cytoplasm)
   Genes: llmg_0783

30. argininosuccinate lyase (ARGSL), EC 4.3.2.1
   N omega L Arginino succinate <-> L_Arginine + Fumarate  (cytoplasm)
   Genes: llmg_0139

31. arginine deiminase (ARGDI), EC 3.5.3.6
   L_Arginine + H2O -> L_Citrulline + H + Ammonia  (cytoplasm)
   Genes: llmg_2313

32. argininosuccinate synthase (ARGSS), EC 6.3.4.5
   L_Aspartate + ATP + L_Citrulline -> AMP + N omega L Arginino succinate + H + Diphosphate  (cytoplasm)
   Genes: llmg_0138

33. Arginineornithine antiporter (ARGORNt3)
   L_Arginine [extracellular] + L_Ornithine [cytoplasm] <-> L_Arginine [cytoplasm] + L_Ornithine [extracellular]
   Genes: llmg_2307 or llmg_2311

34. fumarate reductase NADH (FRDx)
   Fumarate + H + Nicotinamide adenine dinucleotide reduced <-> NAD+ + Succinate  (cytoplasm)
   Genes: llmg_1441

35. succinate dehydrogenase (SUCD1), EC 1.3.5.1
   FAD + Succinate <-> FADH2 + Fumarate  (cytoplasm)
   Genes: llmg_0387

36. aspartate carbamoyltransferase (ASPCT), EC 2.1.3.2
   L_Aspartate + Carbamoyl_phosphate -> N Carbamoyl L aspartate + H + Phosphate  (cytoplasm)
   Genes: llmg_0893

37. dihydroorotase (DHORTS), EC 3.5.2.3
   S Dihydroorotate + H2O <-> N Carbamoyl L aspartate + H  (cytoplasm)
   Genes: llmg_1508

38. aspartate kinase (ASPK), EC 2.7.2.4
   L_Aspartate + ATP <-> 4 Phospho L aspartate + ADP  (cytoplasm)
   Genes: llmg_1820

39. aspartate semialdehyde dehydrogenase (ASAD), EC 1.2.1.11
   L Aspartate 4 semialdehyde + NADP+ + Phosphate <-> 4 Phospho L aspartate + H + Nicotinamide adenine dinucleotide phosphate reduced  (cytoplasm)
   Genes: llmg_0871

40. aspartase racemase (ASPR), EC 5.1.1.13
   D_Aspartate <-> L_Aspartate  (cytoplasm)
   Genes: llmg_2504

41. phosphoribosylaminoimidazolesuccinocarboxamide synthase (PRASCS)
   5 amino 1 5 phospho D ribosyl imidazole 4 carboxylate + L_Aspartate + ATP <-> S 2 5 Amino 1 5 phospho D ribosyl imidazole 4 carboxamidosuccinate + ADP + H + Phosphate  (cytoplasm)
   Genes: llmg_0973

42. adenylosuccinate lyase (ADSL2)
   S 2 5 Amino 1 5 phospho D ribosyl imidazole 4 carboxamidosuccinate -> 5 Amino 1 5 Phospho D ribosyl imidazole 4 carboxamide + Fumarate  (cytoplasm)
   Genes: llmg_0783

43. Asparaginyl tRNA synthetase (ASNTRS), EC 6.1.1.22
   L_Asparagine + ATP + tRNA Asn -> AMP + L Asparaginyl tRNA Asn + H + Diphosphate  (cytoplasm)
   Genes: llmg_2017

44. protein synthesis LLA for lactis v1 (PROTS_LLA)
   0.086 L Alanyl tRNA Ala + 0.041 L Arginyl tRNA Arg + 0.059 L Asparaginyl tRNA Asn + 0.031 L Aspartyl tRNA Asp + 0.306 ATP + 0.034 L Cysteinyl tRNA Cys + 0.064 L Glutaminyl tRNA Gln + 0.036 L Glutamyl tRNA Glu + 0.092 Glycyl tRNA Gly + 2 GTP + 2.306 H2O + 0.015 L Histidyl tRNA His + 0.061 L Isoleucyl tRNA Ile + 0.087 L Leucyl tRNA Leu + 0.072 L Lysine tRNA Lys + 0.025 L Methionyl tRNA Met + 0.038 L Phenylalanyl tRNA Phe + 0.035 L Prolyl tRNA Pro + 0.051 L Seryl tRNA Ser + 0.056 L Threonyl tRNA Thr + 0.017 L Tryptophanyl tRNA Trp + 0.027 L Tyrosyl tRNA Tyr + 0.072 L Valyl tRNA Val -> 0.001 Protein for biomass Lactis specific v1 + 0.306 ADP + 2 GDP + 2.306 H + 2.306 Phosphate + 0.086 tRNA Ala + 0.041 tRNA Arg + 0.059 tRNA Asn + 0.031 tRNA Asp + 0.034 tRNA Cys + 0.064 tRNA Gln + 0.036 tRNA Glu + 0.092 tRNA Gly + 0.015 tRNA His + 0.061 tRNA Ile + 0.087 tRNA Leu + 0.072 tRNA Lys + 0.025 tRNA Met + 0.038 tRNA Phe + 0.035 tRNA Pro + 0.051 tRNA Ser + 0.056 tRNA Thr + 0.017 tRNA Trp + 0.027 tRNA Tyr + 0.072 tRNA Val  (cytoplasm) Closed in the default model.

45. Alanyl tRNA synthetase (ALATRS), EC 6.1.1.7
   L_Alanine + ATP + tRNA Ala -> L Alanyl tRNA Ala + AMP + H + Diphosphate  (cytoplasm)
   Genes: llmg_1906

46. protein synthesis LLA for lactis v2 (PROTS_LLA_v2)
   0.087 L Alanyl tRNA Ala + 0.042 L Arginyl tRNA Arg + 0.047 L Asparaginyl tRNA Asn + 0.047 L Aspartyl tRNA Asp + 0.306 ATP + 0.049 L Cysteinyl tRNA Cys + 0.055 L Glutaminyl tRNA Gln + 0.055 L Glutamyl tRNA Glu + 0.01 Glycyl tRNA Gly + 2 GTP + 2.306 H2O + 0.018 L Histidyl tRNA His + 0.058 L Isoleucyl tRNA Ile + 0.088 L Leucyl tRNA Leu + 0.056 L Lysine tRNA Lys + 0.02 L Methionyl tRNA Met + 0.04 L Phenylalanyl tRNA Phe + 0.043 L Prolyl tRNA Pro + 0.059 L Seryl tRNA Ser + 0.066 L Threonyl tRNA Thr + 0.008 L Tryptophanyl tRNA Trp + 0.03 L Tyrosyl tRNA Tyr + 0.073 L Valyl tRNA Val -> 0.001 Protein for biomass Lactis specific v1 + 0.306 ADP + 2 GDP + 2.306 H + 2.306 Phosphate + 0.087 tRNA Ala + 0.042 tRNA Arg + 0.047 tRNA Asn + 0.047 tRNA Asp + 0.049 tRNA Cys + 0.055 tRNA Gln + 0.055 tRNA Glu + 0.01 tRNA Gly + 0.018 tRNA His + 0.058 tRNA Ile + 0.088 tRNA Leu + 0.056 tRNA Lys + 0.02 tRNA Met + 0.04 tRNA Phe + 0.043 tRNA Pro + 0.059 tRNA Ser + 0.066 tRNA Thr + 0.008 tRNA Trp + 0.03 tRNA Tyr + 0.073 tRNA Val  (cytoplasm) Closed in the default model.

47. Cysteinyl tRNA synthetase (CYSTRS), EC 6.1.1.15, 6.1.1.16
   ATP + L_Cysteine + tRNA Cys -> AMP + L Cysteinyl tRNA Cys + H + Diphosphate  (cytoplasm)
   Genes: llmg_2040

48. protein synthesis LLA for lactis v3 (PROTS_LLA_v3)
   0.087 L Alanyl tRNA Ala + 0.042 L Arginyl tRNA Arg + 0.047 L Asparaginyl tRNA Asn + 0.047 L Aspartyl tRNA Asp + 0.306 ATP + 0.049 L Cysteinyl tRNA Cys + 0.055 L Glutaminyl tRNA Gln + 0.055 L Glutamyl tRNA Glu + 0.059 Glycyl tRNA Gly + 2 GTP + 2.307 H2O + 0.018 L Histidyl tRNA His + 0.058 L Isoleucyl tRNA Ile + 0.088 L Leucyl tRNA Leu + 0.056 L Lysine tRNA Lys + 0.02 L Methionyl tRNA Met + 0.04 L Phenylalanyl tRNA Phe + 0.043 L Prolyl tRNA Pro + 0.059 L Seryl tRNA Ser + 0.066 L Threonyl tRNA Thr + 0.008 L Tryptophanyl tRNA Trp + 0.03 L Tyrosyl tRNA Tyr + 0.073 L Valyl tRNA Val -> 0.001 Protein for biomass lactis specific v3 + 0.306 ADP + 2 GDP + 2.306 H + 2.306 Phosphate + 0.087 tRNA Ala + 0.042 tRNA Arg + 0.047 tRNA Asn + 0.047 tRNA Asp + 0.049 tRNA Cys + 0.055 tRNA Gln + 0.055 tRNA Glu + 0.059 tRNA Gly + 0.018 tRNA His + 0.058 tRNA Ile + 0.088 tRNA Leu + 0.056 tRNA Lys + 0.02 tRNA Met + 0.04 tRNA Phe + 0.043 tRNA Pro + 0.059 tRNA Ser + 0.066 tRNA Thr + 0.008 tRNA Trp + 0.03 tRNA Tyr + 0.073 tRNA Val  (cytoplasm)

49. Glutamyl tRNAgln synthetase (GLUTRS2)
   ATP + L_Glutamate + tRNA Gln -> AMP + glutamine tRNA charged with glutamate + H + Diphosphate  (cytoplasm)
   Genes: llmg_2332

50. Glutaminyl tRNA synthetase (GLNTRS2)
   ATP + glutamine tRNA charged with glutamate + Ammonium -> AMP + L Glutaminyl tRNA Gln + H + Diphosphate  (cytoplasm)
   Genes: llmg_0175 and llmg_0176 and llmg_0174

51. Glutamyl tRNA synthetase (GLUTRS), EC 6.1.1, 6.1.1.17, 6.1.1.24
   ATP + L_Glutamate + tRNA Glu -> AMP + L Glutamyl tRNA Glu + H + Diphosphate  (cytoplasm)
   Genes: llmg_2332

52. Glycyl tRNA synthetase (GLYTRS), EC 6.1.1.14
   ATP + Glycine + tRNA Gly -> AMP + Glycyl tRNA Gly + H + Diphosphate  (cytoplasm)
   Genes: llmg_1477 and llmg_1478

53. Histidyl tRNA synthetase (HISTRS), EC 6.1.1.21
   ATP + L_Histidine + tRNA His -> AMP + H + L Histidyl tRNA His + Diphosphate  (cytoplasm)
   Genes: llmg_2217 or llmg_1297

54. Isoleucyl tRNA synthetase (ILETRS), EC 6.1.1.5
   ATP + L_Isoleucine + tRNA Ile -> AMP + H + L Isoleucyl tRNA Ile + Diphosphate  (cytoplasm)
   Genes: llmg_2053

55. Lysyl tRNA synthetase (LYSTRS), EC 6.1.1.6
   ATP + L_Lysine + tRNA Lys -> AMP + H + L Lysine tRNA Lys + Diphosphate  (cytoplasm)
   Genes: llmg_0389

56. lysylphosphatidyl glycerol synthetase (LPGS_LLA)
   L Lysine tRNA Lys + 0.01 Phospatidylglycerol Lactis specific -> 0.01 1 lysyl phosphatidyl glycerol lactis specific + tRNA Lys  (cytoplasm)

57. Methionyl tRNA synthetase (METTRS), EC 6.1.1.10
   ATP + L_Methionine + tRNA Met -> AMP + H + L Methionyl tRNA Met + Diphosphate  (cytoplasm)
   Genes: llmg_1764

58. Phenylalanyl tRNA synthetase (PHETRS), EC 6.1.1.20
   ATP + L_Phenylalanine + tRNA Phe -> AMP + H + L Phenylalanyl tRNA Phe + Diphosphate  (cytoplasm)
   Genes: llmg_2195 and llmg_2196

59. Prolyl tRNA synthetase (PROTRS), EC 6.1.1.15
   ATP + L_Proline + tRNA Pro -> AMP + H + Diphosphate + L Prolyl tRNA Pro  (cytoplasm)
   Genes: llmg_2412

60. Seryl tRNA synthetase (SERTRS), EC 6.1.1.11
   ATP + L_Serine + tRNA Ser -> AMP + H + Diphosphate + L Seryl tRNA Ser  (cytoplasm)
   Genes: llmg_0722

61. glutamate racemase (GLUR), EC 5.1.1.3
   D_Glutamate <-> L_Glutamate  (cytoplasm)
   Genes: llmg_1187

62. histidinol phosphate transaminase (HSTPT), EC 2.6.1.9
   L_Glutamate + 3 Imidazol 4 yl 2 oxopropyl phosphate -> 2_Oxoglutarate + H + L Histidinol phosphate  (cytoplasm)
   Genes: llmg_1298

63. glutamate synthase NADPH (GLUSy), EC 1.4.1.13
   2_Oxoglutarate + L_Glutamine + H + Nicotinamide adenine dinucleotide phosphate reduced -> 2 L_Glutamate + NADP+  (cytoplasm)
   Genes: llmg_1183 and llmg_1184

64. O Phospho 4 hydroxy L threonine2 oxoglutarate aminotransferase (OHPBAT), EC 2.6.1.52
   L_Glutamate + 2 Oxo 3 hydroxy 4 phosphobutanoate <-> 2_Oxoglutarate + O Phospho 4 hydroxy L threonine  (cytoplasm)
   Genes: llmg_0565

65. phenylalanine transaminase (PHETA1), EC 2.6.1.1, 2.6.1.5, 2.6.1.57
   2_Oxoglutarate + L_Phenylalanine <-> L_Glutamate + Phenylpyruvate  (cytoplasm)
   Genes: llmg_1298

66. ornithine transacetylase (ORNTAC), EC 2.3.1.35
   N2 Acetyl L ornithine + L_Glutamate <-> N Acetyl L glutamate + L_Ornithine  (cytoplasm)
   Genes: llmg_1757

67. acetylglutamate kinase (ACGK), EC 2.7.2.8
   N Acetyl L glutamate + ATP -> N Acetyl L glutamyl 5 phosphate + ADP  (cytoplasm)
   Genes: llmg_1755

68. N5 carboxyethyl ornithine synthase (CARORSr)
   H + Nicotinamide adenine dinucleotide phosphate reduced + L_Ornithine + Pyruvate <-> N5 L 1 carboxyethyl L ornithine + H2O + NADP+  (cytoplasm)
   Genes: llmg_1237

69. ornithine cyclodeaminase (ORNCD), EC 4.3.1.12
   L_Ornithine -> H + Ammonia + L_Proline  (cytoplasm)
   Genes: llmg_1149

70. aromatic amino acid aminotransferase phenylalanine (araphe1)
   4 Methyl 2 oxopentanoate + L_Phenylalanine <-> L_Leucine + Phenylpyruvate  (cytoplasm)
   Genes: llmg_0066

71. aromatic amino acid aminotransferase tryptophan (aratry1)
   4 Methyl 2 oxopentanoate + L_Tryptophan <-> Indolepyruvate + L_Leucine  (cytoplasm)
   Genes: llmg_0066

72. aromatic amino acid aminotransferase phenylalanine (araphe3)
   Indolepyruvate + L_Phenylalanine <-> Phenylpyruvate + L_Tryptophan  (cytoplasm)
   Genes: llmg_0066

73. aromatic amino acid aminotransferase phenylalanine (araphe2)
   S 3 Methyl 2 oxopentanoate + L_Phenylalanine <-> L_Isoleucine + Phenylpyruvate  (cytoplasm)
   Genes: llmg_0066

74. aromatic amino acid aminotransferase tryptophan (aratry2)
   S 3 Methyl 2 oxopentanoate + L_Tryptophan <-> L_Isoleucine + Indolepyruvate  (cytoplasm)
   Genes: llmg_0066

75. aromatic amino acid aminotransferase tyrosine (aratyr2)
   S 3 Methyl 2 oxopentanoate + L_Tyrosine <-> 3 4 Hydroxyphenyl pyruvate + L_Isoleucine  (cytoplasm)
   Genes: llmg_0066

76. aromatic amino acid aminotransferase tyrosine (aratyr1)
   4 Methyl 2 oxopentanoate + L_Tyrosine <-> 3 4 Hydroxyphenyl pyruvate + L_Leucine  (cytoplasm)
   Genes: llmg_0066

77. aromatic amino acid aminotransferase tyrosine (aratyr3)
   Phenylpyruvate + L_Tyrosine <-> 3 4 Hydroxyphenyl pyruvate + L_Phenylalanine  (cytoplasm)
   Genes: llmg_0066

78. aromatic amino acid aminotransferase tyrosine (aratyr4)
   Indolepyruvate + L_Tyrosine <-> 3 4 Hydroxyphenyl pyruvate + L_Tryptophan  (cytoplasm)
   Genes: llmg_0066

79. histidinol phosphatase (HISTP), EC 3.1.3.15
   H2O + L Histidinol phosphate -> L_Histidinol + Phosphate  (cytoplasm)
   Genes: llmg_1288

80. histidinol dehydrogenase (HISTD), EC 1.1.1.23
   H2O + L_Histidinol + 2 NAD+ -> 3 H + L_Histidine + 2 Nicotinamide adenine dinucleotide reduced  (cytoplasm)
   Genes: llmg_1295

81. carbamoyl phosphate synthase glutamine hydrolysing (CBPS), EC 6.3.5.5
   2 ATP + L_Glutamine + H2O + Bicarbonate -> 2 ADP + Carbamoyl_phosphate + L_Glutamate + 2 H + Phosphate  (cytoplasm)
   Genes: llmg_0894 and llmg_1089

82. CTP synthase glutamine (CTPS2), EC 6.3.4.2
   ATP + L_Glutamine + H2O + UTP -> ADP + CTP + L_Glutamate + 2 H + Phosphate  (cytoplasm)
   Genes: llmg_0467

83. CDP Diacylglycerol synthetase Lactis specific (DASYN_LLA)
   CTP + H + 0.01 phosphatidic acid Lactis specific <-> 0.01 CDPdiacylglycerol lactis specific + Diphosphate  (cytoplasm)
   Genes: llmg_2414

84. Phosphatidylglycerol synthase lactis specific (PGSA_LLA)
   0.01 CDPdiacylglycerol lactis specific + sn Glycerol 3 phosphate <-> CMP + H + 0.01 Phosphatidylglycerophosphate lactis specific  (cytoplasm)
   Genes: llmg_2224

85. Phosphatidylglycerol phosphate phosphatase Lactis specific (PGPP_LLA)
   H2O + 0.01 Phosphatidylglycerophosphate lactis specific -> 0.01 Phospatidylglycerol Lactis specific + Phosphate  (cytoplasm)

86. Cardiolipin Synthase lactis specific (CLPNS_LLA)
   0.02 Phospatidylglycerol Lactis specific <-> 0.01 Cardiolipin lactis specific + Glycerol  (cytoplasm)
   Genes: llmg_1558

87. alcohol dehydrogenase glycerol (ALCD19), EC 1.1.1.21, 1.1.1.72
   D_Glyceraldehyde + H + Nicotinamide adenine dinucleotide reduced <-> Glycerol + NAD+  (cytoplasm)
   Genes: llmg_0955

88. glycerol kinase (GLYK), EC 2.7.1.30
   ATP + Glycerol -> ADP + sn Glycerol 3 phosphate + H  (cytoplasm)
   Genes: llmg_1050 or llmg_1099

89. glycerol 3 phosphate cytidylyltransferase (G3PCT), EC 2.7.7.39
   CTP + sn Glycerol 3 phosphate + H -> CDPglycerol + Diphosphate  (cytoplasm)
   Genes: llmg_1606

90. CDP glycerol glycerophosphotransferase (CGPT)
   CDPglycerol + Undecaprenyl diphospho N acetylglucosamine N acetylmannosamine -> CMP + H + Undecaprenyl diphospho N acetylglucosamine N acetylmannosamine glycerolphosphate  (cytoplasm)
   Genes: llmg_1604

91. CDP ribitol phosphoribitoltransferase 25 units with ribitol P (CRPT_25)
   25 CDPribitol + Undecaprenyl diphospho N acetylglucosamine N acetylmannosamine glycerolphosphate -> 25 CMP + 25 H + undecaprenyl teichoic acid with ribitol  (cytoplasm)
   Genes: llmg_1603 and (llmg_1622 and llmg_1623)

92. glycerol 3 phosphate dehydrogenase NAD (G3PD1), EC 1.1.1.8, 1.1.1.94
   sn Glycerol 3 phosphate + NAD+ <-> Dihydroxyacetone_phosphate + H + Nicotinamide adenine dinucleotide reduced  (cytoplasm)
   Genes: llmg_1114

93. alkaline phosphatase (ALKP), EC 3.1.3, 3.1.3.1, 3.1.3.2
   Dihydroxyacetone_phosphate + H2O -> Dihydroxyacetone + Phosphate  (cytoplasm)
   Genes: llmg_1854

94. glycerol 3 phosphate dehydrogenase NADP (G3PD2), EC 1.1.1.94
   sn Glycerol 3 phosphate + NADP+ <-> Dihydroxyacetone_phosphate + H + Nicotinamide adenine dinucleotide phosphate reduced  (cytoplasm)
   Genes: llmg_1114

95. glycerol 3 phosphate dehydrogenase FAD (G3PD8)
   FAD + sn Glycerol 3 phosphate <-> Dihydroxyacetone_phosphate + FADH2  (cytoplasm)
   Genes: llmg_1098

96. glycerol 3 phosphate dehydrogenase menaquinone 7 (G3PD4)
   sn Glycerol 3 phosphate + Menaquinone_7 -> Dihydroxyacetone_phosphate + Menaquinol_7  (cytoplasm)
   Genes: llmg_1098 Closed in the default model.

97. menaquinol oxidase 71 protons (CYTB_B2)
   2 H [cytoplasm] + Menaquinol_7 [cytoplasm] + 0.5 O2 [cytoplasm] -> H2O [cytoplasm] + 2 H [extracellular] + Menaquinone_7 [cytoplasm]
   Genes: (llmg_1863 and llmg_1864) and llmg_1862 and llmg_1861 Closed in the default model.

98. NADH dehydrogenase Menaquinone 7 no proton (NADH4)
   H + Menaquinone_7 + Nicotinamide adenine dinucleotide reduced -> Menaquinol_7 + NAD+  (cytoplasm)
   Genes: llmg_1735 or llmg_1734 Closed in the default model.

99. glycerol 3 phosphate acyltransferase Lactis specific (GAT1_LLA)
   0.03 cis Hexadec 2 enoyl acyl carrier protein + 0.44 cis Octadec 2 enoyl acyl carrier protein + 0.005 cis Tetradec 2 enoyl acyl carrier protein + 0.13 cyclopropanoyl octadecanoyl acyl carrier protein + sn Glycerol 3 phosphate + 0.295 Hexadecanoyl acyl carrier protein + 0.01 Octadecanoyl acyl carrier protein + 0.09 Tetradecanoyl acyl carrier protein -> Acyl carrier Protein + 0.01 1 Acyl sn glycerol 3 phosphate lactis specific  (cytoplasm)

100. 1 Acyl glycerol 3 phosphate acyltransferase lactis specific specific (AGAT_LLA)
   0.03 cis Hexadec 2 enoyl acyl carrier protein + 0.44 cis Octadec 2 enoyl acyl carrier protein + 0.005 cis Tetradec 2 enoyl acyl carrier protein + 0.01 1 Acyl sn glycerol 3 phosphate lactis specific + 0.13 cyclopropanoyl octadecanoyl acyl carrier protein + 0.295 Hexadecanoyl acyl carrier protein + 0.01 Octadecanoyl acyl carrier protein + 0.09 Tetradecanoyl acyl carrier protein -> Acyl carrier Protein + 0.01 phosphatidic acid Lactis specific  (cytoplasm)
   Genes: llmg_0119

101. phosphatidic acid phosphatase (PAP_LLA)
   H2O + 0.01 phosphatidic acid Lactis specific -> 0.01 1 2 diacylglycerol lactis specific + Phosphate  (cytoplasm)

102. 1 2 diacylglycerol 3 glucosyltransferase Lactis specific (DAGGT_LLA)
   0.01 1 2 diacylglycerol lactis specific + 2 UDPglucose -> 0.01 diglucosyl 1 2 diacylglycerol + 2 H + 2 UDP  (cytoplasm)
   Genes: llmg_2420 and llmg_2421

103. Lipoteichoic acid synthase LPL specific (LTAS_LLA)
   0.01 diglucosyl 1 2 diacylglycerol + 0.16 Phospatidylglycerol Lactis specific -> 0.16 1 2 diacylglycerol lactis specific + 0.01 Lipoteichoic acid n16 Lactis specific  (cytoplasm)

104. Diacylglycerol kinase Lactis specific (DAGK_LLA)
   0.01 1 2 diacylglycerol lactis specific + ATP -> ADP + H + 0.01 phosphatidic acid Lactis specific  (cytoplasm)
   Genes: llmg_1486

105. UDP glucosyltransferase monoacylglycerol (UGT1_LLA)
   0.01 1 2 diacylglycerol lactis specific + UDPglucose -> H + 0.01 monoglucosyl 1 2 diacylglycerol + UDP  (cytoplasm)
   Genes: llmg_0913

106. UDP glucosyltransferase diacylglycerol (UGT2_LLA)
   0.01 monoglucosyl 1 2 diacylglycerol + UDPglucose -> 0.01 diglucosyl 1 2 diacylglycerol + H + UDP  (cytoplasm)
   Genes: llmg_0913

107. D Alanine lipoteichoic acid ligase (DALTAL_LLA)
   0.01 Lipoteichoic acid n16 Lactis specific + 6 D_Alanine + 6 ATP -> 0.01 Lipoteichoic acid n16 with 038 ala substitutions + 6 ADP + 6 Phosphate  (cytoplasm)
   Genes: llmg_1219 and llmg_1220 and llmg_1221 and llmg_1222

108. Galactose lipoteichoic acid ligase (GALTAL)
   0.01 Lipoteichoic acid n16 with 038 ala substitutions + 9.8 UDPgalactose -> 0.01 Lipoteichoic acid n16 with 0 38 ala and 062 gal + 9.8 H + 9.8 UDP  (cytoplasm)

109. phosphopantothenate cysteine ligase (PPNCL), EC 6.3.2.5
   D 4 Phosphopantothenate + CTP + L_Cysteine -> N R 4 Phosphopantothenoyl L cysteine + CDP + H + Phosphate  (cytoplasm)
   Genes: llmg_0543

110. phosphopantothenoylcysteine decarboxylase (PPCDC), EC 4.1.1.36
   N R 4 Phosphopantothenoyl L cysteine + H -> CO2 + Pantetheine 4 phosphate  (cytoplasm)
   Genes: llmg_0543

111. cytidylate kinase CMP (CYTK1), EC 2.7.4.14, 2.7.4.25
   ATP + CMP <-> ADP + CDP  (cytoplasm)
   Genes: llmg_0732

112. RNA synthesis lactis specific (RNAS_LLA)
   0.66 ATP + 0.2 CTP + 0.32 GTP + 0.4 H2O + 0.22 UTP -> 0.01 RNA biosynthesis lactis + 0.4 ADP + 0.4 H + 0.4 Phosphate + Diphosphate  (cytoplasm)

113. glutamine fructose 6 phosphate transaminase (GF6PTA), EC 2.6.1.16
   D Fructose 6 phosphate + L_Glutamine -> D Glucosamine 6 phosphate + L_Glutamate  (cytoplasm)
   Genes: llmg_1516

114. glucosamine 6 phosphate deaminase (G6PDA), EC 3.5.99.6
   D Glucosamine 6 phosphate + H2O -> D Fructose 6 phosphate + Ammonium  (cytoplasm)
   Genes: llmg_0928

115. mannose 6 phosphate isomerase (MAN6PI), EC 5.3.1.8
   D Mannose 6 phosphate <-> D Fructose 6 phosphate  (cytoplasm)
   Genes: llmg_1789

116. transketolase (TKT2), EC 2.2.1.1
   D Erythrose 4 phosphate + D Xylulose 5 phosphate <-> D Fructose 6 phosphate + Glyceraldehyde 3 phosphate  (cytoplasm)
   Genes: llmg_0868

117. transketolase (TKT1), EC 2.2.1.1
   alpha D Ribose 5 phosphate + D Xylulose 5 phosphate <-> Glyceraldehyde 3 phosphate + Sedoheptulose 7 phosphate  (cytoplasm)
   Genes: llmg_0868

118. sedoheptulose 7 phosphate isomerase (S7PI), EC 5.3.1.28
   Sedoheptulose 7 phosphate <-> D Glycero D manno heptose 7 phosphate  (cytoplasm)
   Genes: llmg_2346

119. phosphoglucosamine mutase (PGAMT), EC 5.4.2.10
   D Glucosamine 1 phosphate <-> D Glucosamine 6 phosphate  (cytoplasm)
   Genes: llmg_0451

120. glutamine phosphoribosyldiphosphate amidotransferase (GLUPRT), EC 2.4.2.14
   L_Glutamine + H2O + 5 Phospho alpha D ribose 1 diphosphate -> L_Glutamate + Diphosphate + 5 Phospho beta D ribosylamine  (cytoplasm)
   Genes: llmg_0977

121. phosphoribosylglycinamide synthetase (PRAGS)
   ATP + Glycine + 5 Phospho beta D ribosylamine -> ADP + N1 5 Phospho D ribosyl glycinamide + H + Phosphate  (cytoplasm)
   Genes: llmg_0997

122. GMP synthase glutamine hydrolysing (GMPS2), EC 6.3.5.2
   ATP + L_Glutamine + H2O + Xanthosine 5 phosphate -> AMP + L_Glutamate + GMP + 2 H + Diphosphate  (cytoplasm)
   Genes: llmg_1008

123. guanylate kinase GMPATP (GK1), EC 2.7.4.8
   ATP + GMP <-> ADP + GDP  (cytoplasm)
   Genes: llmg_2155

124. guanylate kinase GMPdATP (GK2), EC 2.7.4.8
   dATP + GMP <-> dADP + GDP  (cytoplasm)
   Genes: llmg_2155

125. deoxyadenylate kinase (DADK), EC 2.7.4.11, 2.7.4.13, 2.7.4.3
   ATP + dAMP <-> ADP + dADP  (cytoplasm)
   Genes: llmg_2359

126. GMP reductase (GMPR), EC 1.7.1.7
   GMP + 2 H + Nicotinamide adenine dinucleotide phosphate reduced -> IMP + NADP+ + Ammonium  (cytoplasm)
   Genes: llmg_1412

127. IMP cyclohydrolase (IMPC), EC 2.1.2.3, 3.5.4.10
   H2O + IMP <-> 5 Formamido 1 5 phospho D ribosyl imidazole 4 carboxamide  (cytoplasm)
   Genes: llmg_0994

128. IMP dehydrogenase (IMPD), EC 1.1.1.205
   H2O + IMP + NAD+ -> H + Nicotinamide adenine dinucleotide reduced + Xanthosine 5 phosphate  (cytoplasm)
   Genes: llmg_0230

129. Imidazole glycerol 3 phosphate synthase (IG3PS), EC 2.4.2.-, 4.1.3.-, 4.3.2.
   L_Glutamine + 5 5 phospho 1 deoxyribulos 1 ylamino methylideneamino 1 5 phosphoribosyl imidazole 4 carboxamide -> 5 Amino 1 5 Phospho D ribosyl imidazole 4 carboxamide + D erythro 1 Imidazol 4 yl glycerol 3 phosphate + L_Glutamate + 2 H  (cytoplasm)
   Genes: llmg_1290 and llmg_1292

130. phosphoribosylformylglycinamidine synthase (PRFGS), EC 6.3.5.3
   ATP + N2 Formyl N1 5 phospho D ribosyl glycinamide + L_Glutamine + H2O -> ADP + 2 Formamido N1 5 phospho D ribosyl acetamidine + L_Glutamate + 2 H + Phosphate  (cytoplasm)
   Genes: llmg_0974 and llmg_0975 and llmg_0976

131. phosphoribosylaminoimidazole synthetase (PRAIS), EC 6.3.3.1
   ATP + 2 Formamido N1 5 phospho D ribosyl acetamidine -> ADP + 5 amino 1 5 phospho D ribosyl imidazole + H + Phosphate  (cytoplasm)
   Genes: llmg_0987

132. 4 amino 5 hydroxymethyl 2 methylpyrimidine synthetase (AHMMPS)
   5 amino 1 5 phospho D ribosyl imidazole + H2O -> 4 Amino 5 hydroxymethyl 2 methylpyrimidine + Glycolaldehyde + 0.5 O2 + Phosphate  (cytoplasm)
   Genes: llmg_1450 or llmg_0388

133. phosphoribosylaminoimidazole carboxylase (AIRC)
   5 amino 1 5 phospho D ribosyl imidazole + CO2 -> 5 amino 1 5 phospho D ribosyl imidazole 4 carboxylate + H  (cytoplasm)
   Genes: llmg_0999 and llmg_1000

134. citrate transport out via proton antiport (CITt3)
   Citrate [cytoplasm] + H [extracellular] -> Citrate [extracellular] + H [cytoplasm] Closed in the default model.

135. glucosamine 1 phosphate N acetyltransferase (G1PACT), EC 2.3.1.157, 2.3.1.4
   Acetyl_CoA + D Glucosamine 1 phosphate -> N Acetyl D glucosamine 1 phosphate + Coenzyme_A + H  (cytoplasm)
   Genes: llmg_2076

136. UDP N acetylglucosamine diphosphorylase (UAGDP), EC 2.7.7.23
   N Acetyl D glucosamine 1 phosphate + H + UTP -> Diphosphate + UDP N acetyl D glucosamine  (cytoplasm)
   Genes: llmg_2076

137. UDP N acetylglucosamineundecaprenylphosphate N acetylglucosamine 1 phosphate transferase (ACGAMT)
   UDP N acetyl D glucosamine + Undecaprenyl_phosphate -> UMP + Undecaprenyl diphospho N acetyl glucosamine  (cytoplasm)
   Genes: llmg_1976

138. CPS synthase complex LLA specific (CPSS_LLA)
   dTDP 6 deoxy L mannose + 4 H2O + 2 UDPglucose + UDPgalactose <-> Polysaccharide units Lactis specific + dTDP + 5 H + 2 UDP + UMP  (cytoplasm)

139. dTMP kinase (DTMPK), EC 2.7.4.12, 2.7.4.13, 2.7.4.9
   ATP + dTMP <-> ADP + dTDP  (cytoplasm)
   Genes: llmg_0415

140. uridylate kinase UMP (URIDK1)
   ATP + UMP -> ADP + UDP  (cytoplasm)
   Genes: llmg_2285

141. UDP N acetylglucosamine 1 carboxyvinyltransferase (UAGCVT), EC 2.5.1.7
   Phosphoenolpyruvate + UDP N acetyl D glucosamine -> Phosphate + UDP N acetyl 3 O 1 carboxyvinyl D glucosamine  (cytoplasm)
   Genes: llmg_0517 or llmg_0326

142. UDP N acetylenolpyruvoylglucosamine reductase (UAPGR), EC 1.3.1.98
   H + Nicotinamide adenine dinucleotide phosphate reduced + UDP N acetyl 3 O 1 carboxyvinyl D glucosamine -> NADP+ + UDP N acetylmuramate  (cytoplasm)
   Genes: llmg_1329

143. UDP N acetylmuramoyl L alanine synthetase (UAMAS), EC 6.3.2.8
   L_Alanine + ATP + UDP N acetylmuramate -> ADP + H + Phosphate + UDP N acetylmuramoyl L alanine  (cytoplasm)
   Genes: llmg_2316

144. UDP N acetylmuramoyl L alanyl D glutamate synthetase (UAMAGS), EC 6.3.2.9
   ATP + D_Glutamate + UDP N acetylmuramoyl L alanine -> ADP + H + Phosphate + UDP N acetylmuramoyl L alanyl D glutamate  (cytoplasm)
   Genes: llmg_0912

145. UDP N acetylmuramoyl L alanyl D glutamyl meso 2 6 diaminopimelate synthetase (UAAGDS), EC 6.3.2.13
   meso 2 6 Diaminoheptanedioate + ATP + UDP N acetylmuramoyl L alanyl D glutamate -> ADP + H + Phosphate + UDP N acetylmuramoyl L alanyl D gamma glutamyl meso 2 6 diaminopimelate  (cytoplasm)
   Genes: llmg_1989

146. UDP N acetylglucosamine N acetylmuramyl pentapeptide pyrophosphoryl undecaprenol N acetylglucosamine transferase (UAGPT1), EC 2.4.1.227
   Undecaprenyl diphospho N acetylmuramoyl L alanyl D glutamyl L lysyl D alanyl D alanine + UDP N acetyl D glucosamine -> H + Undecaprenyl diphospho N acetylmuramoyl N acetylglucosamine L alanyl D glutamyl L lysyl D alanyl D alanine + UDP  (cytoplasm)
   Genes: llmg_0913

147. peptidoglycan glycosyltransferase (PGGT2)
   Undecaprenyl diphospho N acetylmuramoyl N acetylglucosamine L alanyl D glutamyl L lysyl D alanyl D alanine -> peptidoglycan + Undecaprenyl_diphosphate  (cytoplasm)
   Genes: (llmg_0511 and llmg_2392 and llmg_1679) or (llmg_0511 and llmg_2392 and llmg_0358)

148. N hydroxyarylamine O acetyltransferase (HARAAT)
   Acetyl_CoA + N_Hydroxyarylamine -> N_Acetoxyarylamine + Coenzyme_A  (cytoplasm)
   Genes: llmg_0500

149. beta ketoacyl ACP synthase III (kaasIII)
   Acetyl_CoA + H + Malonyl acyl carrier protein -> Acetoacetyl acyl carrier protein + CO2 + Coenzyme_A  (cytoplasm)
   Genes: x(375)

150. 3R 3 Hydroxybutanoyl acyl carrier proteinNADP oxidoreductase (HBUR1)
   Acetoacetyl acyl carrier protein + H + Nicotinamide adenine dinucleotide phosphate reduced -> 3R 3 Hydroxybutanoyl acyl carrier protein + NADP+  (cytoplasm)
   Genes: llmg_1784

151. 3R 3 Hydroxybutanoyl acyl carrier protein hydro lyase (HBUHL1)
   3R 3 Hydroxybutanoyl acyl carrier protein -> But 2 enoyl acyl carrier protein + H2O  (cytoplasm)
   Genes: llmg_0538 or llmg_1781

152. Butyryl acyl carrier proteinmalonyl CoA C acyltransferase (BTMAT1)
   But 2 enoyl acyl carrier protein + H + Nicotinamide adenine dinucleotide reduced -> Butyryl acyl carrier protein + NAD+  (cytoplasm)
   Genes: llmg_0539

153. Butyryl acyl carrier proteinmalonyl acyl carrier proteinC acyltransferase decarboxylating (MCMAT2)
   Butyryl acyl carrier protein + H + Malonyl acyl carrier protein -> 3 Oxohexanoyl acyl carrier protein + Acyl carrier Protein + CO2  (cytoplasm)
   Genes: llmg_1783

154. 3R 3 Hydroxyhexanoyl acyl carrier proteinNADP oxidoreductase (HHYR2)
   3 Oxohexanoyl acyl carrier protein + H + Nicotinamide adenine dinucleotide phosphate reduced -> R 3 Hydroxyhexanoyl acp + NADP+  (cytoplasm)
   Genes: llmg_1784

155. 3R 3 Hydroxybutanoyl acyl carrier protein hydro lyase (HHYHL2)
   R 3 Hydroxyhexanoyl acp -> trans Hex 2 enoyl acp + H2O  (cytoplasm)
   Genes: llmg_0538 or llmg_1781

156. Hexanoyl acyl carrier proteinmalonyl CoA C acyltransferase (HEMAT2)
   trans Hex 2 enoyl acp + H + Nicotinamide adenine dinucleotide reduced -> Hexanoyl acyl carrier protein + NAD+  (cytoplasm)
   Genes: llmg_0539

157. Hexanoyl acyl carrier proteinmalonyl acyl carrier protein C acyltransferase (MCMAT3)
   H + Hexanoyl acyl carrier protein + Malonyl acyl carrier protein -> 3 Oxooctanoyl acyl carrier protein + Acyl carrier Protein + CO2  (cytoplasm)
   Genes: llmg_1783

158. 3R 3 Hydroxyoctanoyl acyl carrier proteinNADP oxidoreductase (HOCR3)
   3 Oxooctanoyl acyl carrier protein + H + Nicotinamide adenine dinucleotide phosphate reduced -> R 3 Hydroxyoctanoyl acyl carrier protein + NADP+  (cytoplasm)
   Genes: llmg_1784

159. 3R 3 Hydroxybutanoyl acyl carrier protein hydro lyase (HOCHL3)
   R 3 Hydroxyoctanoyl acyl carrier protein -> trans Oct 2 enoyl acp + H2O  (cytoplasm)
   Genes: llmg_0538 or llmg_1781

160. Octanoyl acyl carrier proteinmalonyl CoA C acyltransferase (OCMAT3)
   trans Oct 2 enoyl acp + H + Nicotinamide adenine dinucleotide reduced -> NAD+ + Octanoyl acyl carrier protein  (cytoplasm)
   Genes: llmg_0539

161. Octanoyl acyl carrier proteinmalonyl acyl carrier protein C acyltransferase decarboxylating (MCMAT4)
   H + Malonyl acyl carrier protein + Octanoyl acyl carrier protein -> 3 Oxodecanoyl acyl carrier protein + Acyl carrier Protein + CO2  (cytoplasm)
   Genes: llmg_1783

162. 3R 3 Hydroxydecanoyl acyl carrier proteinNADP oxidoreductase (HDER4)
   3 Oxodecanoyl acyl carrier protein + H + Nicotinamide adenine dinucleotide phosphate reduced -> 3R 3 Hydroxydecanoyl acyl carrier protein + NADP+  (cytoplasm)
   Genes: llmg_1784

163. 3R 3 Hydroxybutanoyl acyl carrier protein hydro lyase (HDEHL4)
   3R 3 Hydroxydecanoyl acyl carrier protein -> trans Dec 2 enoyl acyl carrier protein + H2O  (cytoplasm)
   Genes: llmg_0538 or llmg_1781

164. Decanoyl acyl carrier proteinmalonyl CoA C acyltransferase (DEMAT4)
   trans Dec 2 enoyl acyl carrier protein + H + Nicotinamide adenine dinucleotide reduced -> Decanoyl acyl carrier protein + NAD+  (cytoplasm)
   Genes: llmg_0539

165. Decanoyl acyl carrier proteinmalonyl acyl carrier protein C acyltransferase (MCMAT5)
   Decanoyl acyl carrier protein + H + Malonyl acyl carrier protein -> 3 Oxododecanoyl acyl carrier protein + Acyl carrier Protein + CO2  (cytoplasm)
   Genes: llmg_1783

166. 3R 3 Hydroxydodecanoyl acyl carrier proteinNADP oxidoreductase (HDDR5)
   3 Oxododecanoyl acyl carrier protein + H + Nicotinamide adenine dinucleotide phosphate reduced -> R 3 Hydroxydodecanoyl acyl carrier protein + NADP+  (cytoplasm)
   Genes: llmg_1784

167. 3R 3 Hydroxybutanoyl acyl carrier protein hydro lyase (HDDHL5)
   R 3 Hydroxydodecanoyl acyl carrier protein -> trans Dodec 2 enoyl acyl carrier protein + H2O  (cytoplasm)
   Genes: llmg_0538 or llmg_1781

168. Dodecanoyl acyl carrier protein malonyl CoA C acyltransferase (DDMAT5)
   trans Dodec 2 enoyl acyl carrier protein + H + Nicotinamide adenine dinucleotide reduced -> Dodecanoyl acyl carrier protein + NAD+  (cytoplasm)
   Genes: llmg_0539

169. Dodecanoyl acyl carrier proteinmalonyl acyl carrier protein C acyltransferase (MCMAT6)
   Dodecanoyl acyl carrier protein + H + Malonyl acyl carrier protein -> 3 Oxotetradecanoyl acyl carrier protein + Acyl carrier Protein + CO2  (cytoplasm)
   Genes: llmg_1783